Terpenoid backbone biosynthesis in an organism or community that the file does not name
Subsystem of 939 (emmaatlls/git_repository_emma), a genome-scale metabolic model of an organism or community that the file does not name. It holds 3 reactions and 1 gene.
The model file names no subsystems; reactions are grouped by the subsystem or pathway that their identifiers have in BiGG, VMH, KEGG or MetaCyc, so a group may be only a fragment of its pathway.

reaction | equation | compartment | EC | gene rule | PMID
Hydroxymethylglutaryl-CoA lyase | Hydroxymethylglutaryl CoA => Acetoacetate + Acetyl-CoA | cytosol | 4.1.3.4 | - | -
MECDPDH4E | 2-C-methyl-D-erythritol 2,4-cyclodiphosphate + Reduced ferredoxin + H+ <=> Oxidized ferredoxin + 1-hydroxy-2-methyl-2-(E)-butenyl 4-diphosphate + H2O | cytosol | - | GFFONJ_01424 | -
2C-methyl-D-erythritol 2,4 cyclodiphosphate dehydratase | 2-C-methyl-D-erythritol 2,4-cyclodiphosphate + NADPH => 1-hydroxy-2-methyl-2-(E)-butenyl 4-diphosphate + H2O + NADP+ | cytosol | - | GFFONJ_01424 | -